Organism: Homo sapiens
Category: Metabolite Pathway / Metabolic

## Summary
A triglyceride (TG, triacylglycerol, TAG, or triacylglyceride) is an ester derived from glycerol and three fatty acids. Triglycerides are the main constituents of body fat in humans and other animals, as well as vegetable fat. They are also present in the blood to enable the bidirectional transference of adipose fat and blood glucose from the liver, and are a major component of human skin oils. (Wikipedia) De novo biosynthesis of triglycerides is also known as the phosphatidic acid pathway, and it is mainly associated with the liver and adipose tissue. All membrane-localized enzymes are coloured dark green in the image. First, dihydroxyacetone phosphate (or glycerone phosphate) from glycolysis is used by the cytosolic enzyme glycerol-3-phosphate dehydrogenase [NAD(+)] to synthesize sn-glycerol 3-phosphate. Second, the mitochondrial outer membrane enzyme glycerol-3-phosphate acyltransferase esterifies an acyl-group to the sn-1 position of sn-glycerol 3-phosphate to form 1-acyl-sn-glycerol 3-phosphate (lysophosphatidic acid or LPA). The next three steps are localized to the endoplasmic reticulum membrane. The enzyme 1-acyl-sn-glycerol-3-phosphate acyltransferase converts LPA into phosphatidic acid (1,2-diacyl-sn-glycerol 3-phosphate) by esterifying an acyl-group to the sn-2 position of the glycerol backbone. Next, magnesium-dependent phosphatidate phosphatase catalyzes the conversion of phosphatidic acid into diacylglycerol. Last, the enzyme diacylglycerol O-acyltransferase synthesizes triacylglycerol from diacylglycerol and a fatty acyl-CoA.

## Reactions
1. NADH + Dihydroxyacetone phosphate + Hydrogen Ion => NAD + Glycerol 3-phosphate; catalyst: Glycerol-3-phosphate dehydrogenase [NAD(+)], cytoplasmic (GPD1)
2. Eicosanoyl-CoA + Glycerol 3-phosphate => Coenzyme A + LPA(20:0/0:0); catalyst: Glycerol-3-phosphate acyltransferase 1, mitochondrial (GPAM)
3. Anteisoheptadecanoyl-CoA + LPA(20:0/0:0) => Coenzyme A + PA(20:0/a-17:0); catalyst: 1-acyl-sn-glycerol-3-phosphate acyltransferase alpha (AGPAT1)
4. Water + PA(20:0/a-17:0) => DG(20:0/a-17:0/0:0) + Phosphate; catalyst: Phosphatidate phosphatase LPIN1 (LPIN1)
5. Lauroyl-CoA + DG(20:0/a-17:0/0:0) => Coenzyme A + TG(20:0/a-17:0/12:0); catalyst: Diacylglycerol O-acyltransferase 1 (DGAT1)

## Linked pathways
Glycolysis via Dihydroxyacetone phosphate

## Proteins
Glycerol-3-phosphate acyltransferase 1, mitochondrial (GPAM, Q9HCL2); Glycerol-3-phosphate dehydrogenase [NAD(+)], cytoplasmic (GPD1, P21695); 1-acyl-sn-glycerol-3-phosphate acyltransferase alpha (AGPAT1, Q99943); Diacylglycerol O-acyltransferase 1 (DGAT1, O75907); Phosphatidate phosphatase LPIN1 (LPIN1, Q14693)

## Metabolites
Anteisoheptadecanoyl-CoA; Coenzyme A; DG(20:0/a-17:0/0:0); Dihydroxyacetone phosphate; Eicosanoyl-CoA; Glycerol 3-phosphate; Hydrogen Ion; LPA(20:0/0:0); Lauroyl-CoA; NAD; NADH; PA(20:0/a-17:0); Phosphate; TG(20:0/a-17:0/12:0); Water

## References
PMID 18238778, PMID 21873652, PMID 16214399, PMID 8944226, PMID 24549054, PMID 7772607, PMID 14702039, PMID 17974005

Pathway: De Novo Triacylglycerol Biosynthesis TG(20:0/a-17:0/12:0) (SMP0033984, PW034886)